Inorganic polyphosphates metabolism in an organism or community that the file does not name
Subsystem of SRR9219862.asm1 (Gibbons-Lab/2021_microbiome_course_data), a genome-scale metabolic model of an organism or community that the file does not name. It holds 3 reactions and 2 genes.
The model file names no subsystems; reactions are grouped by the subsystem or pathway that their identifiers have in BiGG, VMH, KEGG or MetaCyc, so a group may be only a fragment of its pathway.

- H2O + Diphosphate → 2 Phosphate + H+ in the cytosol. Inorganic diphosphatase, encoded by k141_435_67.
- 47 GDP + Polyphosphate 50 → 47 GTP + Inorganic triphosphate in the cytosol. Polyphosphate utilization  GDP dependent, encoded by k141_1080_220.
- 47 ATP + Inorganic triphosphate ⇌ 47 ADP + Polyphosphate 50 in the cytosol. Polyphosphate kinase  PolyP synthesis, encoded by k141_1080_220.